blankName (bioengtaltech/eciYali5-GEM): Transport, vacuolar membrane
Organism: Yarrowia lipolytica CLIB122
7 reactions.

reaction | equation | compartment | EC | gene rule | PMID
H2O transport, cytoplasm-vacuolar membrane | H2O [cytoplasm] <-> H2O [vacuolar membrane] | several | - | - | -
phosphate transport, cytoplasm-vacuolar membrane | phosphate [cytoplasm] <-> phosphate [vacuolar membrane] | several | - | - | -
H+ transport, cytoplasm-vacuolar membrane | H+_p+1 [cytoplasm] <-> H+_p+1 [vacuolar membrane] | several | - | - | -
ATP transport, cytoplasm-vacuolar membrane | ATP [cytoplasm] <-> ATP [vacuolar membrane] | several | - | - | -
ADP transport, cytoplasm-vacuolar membrane | ADP [cytoplasm] <-> ADP [vacuolar membrane] | several | - | - | -
carbon dioxide transport, cytoplasm-vacuolar membrane | CO2 [cytoplasm] <-> CO2 [vacuolar membrane] | several | - | - | -
1-phosphatidyl-1D-myo-inositol 3,5-bisphosphate transport, vacuolar membrane-cytoplasm | 1-phosphatidyl-1D-myo-inositol 3,5-bisphosphate [vacuolar membrane] <-> 1-phosphatidyl-1D-myo-inositol 3,5-bisphosphate [cytoplasm] | several | - | - | -